Pathway: Tyrosine metabolism - Burkholderia sp. JP2-270
KEGG pathway burk00350
Organism: Burkholderia sp. JP2-270 (Prokaryotes > Bacteria > Betaproteobacteria > Burkholderia)
The steps and any description are KEGG's general ones. This genome's genes are matched to them by orthology.
Class: Metabolism > Amino acid metabolism

Tyrosine degradation, tyrosine => homogentisate (module M00044, complete in this genome):
(1) L-Tyrosine <=> 3-(4-Hydroxyphenyl)pyruvate. L-Tyrosine + 2-Oxoglutarate <=> 3-(4-Hydroxyphenyl)pyruvate + L-Glutamate (R00734, EC 2.6.1.57, 2.6.1.9). Catalysed by histidinol-phosphate aminotransferase: DM992_05855, DM992_01990, DM992_34520; aromatic-amino-acid transaminase: DM992_09040, DM992_09405, DM992_18505.
(2) 3-(4-Hydroxyphenyl)pyruvate => Homogentisate. 3-(4-Hydroxyphenyl)pyruvate + Oxygen <=> Homogentisate + CO2 (R02521, EC 1.13.11.27). Catalysed by 4-hydroxyphenylpyruvate dioxygenase: DM992_18290, hppD (DM992_02570).
(3) Homogentisate => 4-Maleylacetoacetate. Homogentisate + Oxygen <=> 4-Maleylacetoacetate (R02519, EC 1.13.11.5). Catalysed by homogentisate 1,2-dioxygenase: DM992_17500.
(4) 4-Maleylacetoacetate <=> 4-Fumarylacetoacetate (R03181, EC 5.2.1.2). Catalysed by maleylacetoacetate isomerase: maiA (DM992_05830).
(5) 4-Fumarylacetoacetate => Acetoacetate + Fumarate. Acetoacetate + Fumarate <=> 4-Fumarylacetoacetate + H2O (R01364, EC 3.7.1.2). Catalysed by fumarylacetoacetase: fahA (DM992_17495); fumarylacetoacetate (FAA) hydrolase: DM992_05280.

Homoprotocatechuate degradation, homoprotocatechuate => 2-oxohept-3-enedioate (module M00533, complete in this genome):
(1) 3,4-Dihydroxyphenylacetate <=> 2-Hydroxy-5-carboxymethylmuconate semialdehyde. 3,4-Dihydroxyphenylacetate + Oxygen <=> 2-Hydroxy-5-carboxymethylmuconate semialdehyde (R03303, EC 1.13.11.15). Catalysed by 3,4-dihydroxyphenylacetate 2,3-dioxygenase: hpaD (DM992_19100).
(2) 2-Hydroxy-5-carboxymethylmuconate semialdehyde <=> 5-Carboxymethyl-2-hydroxymuconate. 2-Hydroxy-5-carboxymethylmuconate semialdehyde + NAD+ + H2O <=> 5-Carboxymethyl-2-hydroxymuconate + NADH + H+ (R04418, EC 1.2.1.60). Catalysed by 5-carboxymethyl-2-hydroxymuconic-semialdehyde dehydrogenase: hpaE (DM992_19105).
(3) 5-Carboxymethyl-2-hydroxymuconate <=> 5-Carboxy-2-oxohept-3-enedioate (R04379, EC 5.3.3.10). Catalysed by 5-carboxymethyl-2-hydroxymuconate isomerase: DM992_19095.
(4) 5-Carboxy-2-oxohept-3-enedioate => 2-Hydroxyhepta-2,4-dienedioate. 5-Carboxy-2-oxohept-3-enedioate <=> 2-Hydroxyhepta-2,4-dienedioate + CO2 (R04380, EC 4.1.1.68). Catalysed by 5-oxopent-3-ene-1,2,5-tricarboxylate decarboxylase / 2-hydroxyhepta-2,4-diene-1,7-dioate isomerase: DM992_19110, DM992_19115.
(5) 2-Hydroxyhepta-2,4-dienedioate <=> 2-Oxohept-3-enedioate. 2-Oxohept-3-enedioate <=> 2-Hydroxyhepta-2,4-dienedioate (R04134, EC 5.3.3.-). Catalysed by 5-oxopent-3-ene-1,2,5-tricarboxylate decarboxylase / 2-hydroxyhepta-2,4-diene-1,7-dioate isomerase: DM992_19110, DM992_19115.

Further reactions:
  L-Tyrosine => 3,4-Dihydroxy-L-phenylalanine. L-Tyrosine + Oxygen <=> 3,4-Dihydroxy-L-phenylalanine + H2O (R00731, EC 1.14.18.1). Catalysed by tyrosinase: DM992_38035.
  3,4-Dihydroxyphenylacetaldehyde => 3,4-Dihydroxyphenylacetate. 3,4-Dihydroxyphenylacetaldehyde + NAD+ + H2O <=> 3,4-Dihydroxyphenylacetate + NADH + H+ (R03300, EC 1.2.1.39). Catalysed by phenylacetaldehyde dehydrogenase: DM992_21365, DM992_22955, DM992_27835, DM992_35380, DM992_34280.
  5,6-Dihydroxyindole => Indole-5,6-quinone. 2 5,6-Dihydroxyindole + Oxygen <=> 2 Indole-5,6-quinone + 2 H2O (R04884, EC 1.14.18.1). Catalysed by tyrosinase: DM992_38035.
  4-Hydroxyphenylacetaldehyde <=> 4-Hydroxyphenylacetate. 4-Hydroxyphenylacetaldehyde + NAD+ + H2O <=> 4-Hydroxyphenylacetate + NADH + H+ (R02695, EC 1.2.1.39). Catalysed by phenylacetaldehyde dehydrogenase: DM992_21365, DM992_22955, DM992_27835, DM992_35380, DM992_34280.
  3-Fumarylpyruvate => Pyruvate + Fumarate. 3-Fumarylpyruvate + H2O <=> Fumarate + Pyruvate (R01085, EC 3.7.1.20). Catalysed by fumarylpyruvate hydrolase: DM992_32190.
  4-Hydroxyphenylacetate => 3,4-Dihydroxyphenylacetate. 4-Hydroxyphenylacetate + Oxygen + NADH + H+ <=> 3,4-Dihydroxyphenylacetate + NAD+ + H2O (R02698, EC 1.14.14.9). Catalysed by flavin reductase (NADH): hpaC (DM992_28725).
  L-Tyrosine => Dopaquinone. 3,4-Dihydroxy-L-phenylalanine + L-Tyrosine + Oxygen <=> Dopaquinone + 3,4-Dihydroxy-L-phenylalanine + H2O (R02078, EC 1.14.18.1). Catalysed by tyrosinase: DM992_38035.
  2-Hydroxyhepta-2,4-dienedioate => 2,4-Dihydroxyhept-2-enedioate. 2-Hydroxyhepta-2,4-dienedioate + H2O <=> 2,4-Dihydroxyhept-2-enedioate (R06897, EC 4.2.1.-). Catalysed by 2-oxo-hept-3-ene-1,7-dioate hydratase: hpaH (DM992_19090).
  2,4-Dihydroxyhept-2-enedioate => Succinate semialdehyde. Succinate semialdehyde + Pyruvate <=> 2,4-Dihydroxyhept-2-enedioate (R01647, EC 4.1.2.52). Catalysed by 4-hydroxy-2-oxoheptanedioate aldolase: hpaI (DM992_19085).
  Succinate semialdehyde => Succinate. Succinate semialdehyde + NAD+ + H2O <=> Succinate + NADH + H+ (R00713, EC 1.2.1.16). Catalysed by succinate-semialdehyde dehydrogenase / glutarate-semialdehyde dehydrogenase: DM992_11095, DM992_17955, DM992_18075, DM992_24470, DM992_34195, DM992_34310, DM992_40130.
  Succinate semialdehyde => Succinate. Succinate semialdehyde + NADP+ + H2O <=> Succinate + NADPH + H+ (R00714, EC 1.2.1.16, 1.2.1.79). Catalysed by succinate-semialdehyde dehydrogenase / glutarate-semialdehyde dehydrogenase: DM992_11095, DM992_17955, DM992_18075, DM992_24470, DM992_34195, DM992_34310, DM992_40130.
  2-Oxohept-3-enedioate => 2,4-Dihydroxyhept-2-enedioate. 2-Oxohept-3-enedioate + H2O <=> 2,4-Dihydroxyhept-2-enedioate (R04132, EC 4.2.1.-). Catalysed by 2-oxo-hept-3-ene-1,7-dioate hydratase: hpaH.
  3-Hydroxyphenylacetate => 3,4-Dihydroxyphenylacetate. 3-Hydroxyphenylacetate + Oxygen + NADH + H+ <=> 3,4-Dihydroxyphenylacetate + NAD+ + H2O (R03299, EC 1.14.14.9). Catalysed by flavin reductase (NADH): hpaC.
  (R)-3-(4-Hydroxyphenyl)lactate <=> 3-(4-Hydroxyphenyl)pyruvate. (R)-3-(4-Hydroxyphenyl)lactate + NAD+ <=> 3-(4-Hydroxyphenyl)pyruvate + NADH + H+ (R03337, EC 1.1.1.237). Catalysed by hydroxycarboxylate dehydrogenase B: DM992_22225.
  (R)-3-(4-Hydroxyphenyl)lactate <=> 3-(4-Hydroxyphenyl)pyruvate. (R)-3-(4-Hydroxyphenyl)lactate + NADP+ <=> 3-(4-Hydroxyphenyl)pyruvate + NADPH + H+ (R03339, EC 1.1.1.237). Catalysed by hydroxycarboxylate dehydrogenase B: DM992_22225.
  3,4-Dihydroxyphenylethyleneglycol <=> 3,4-Dihydroxymandelaldehyde. 3,4-Dihydroxyphenylethyleneglycol + NAD+ <=> 3,4-Dihydroxymandelaldehyde + NADH + H+ (R04880, EC 1.1.1.1). Catalysed by S-(hydroxymethyl)glutathione dehydrogenase / alcohol dehydrogenase: DM992_06950; alcohol dehydrogenase, propanol-preferring: DM992_12400, DM992_32870.

Compounds on the reference map, across all species:
Pyruvate; Succinate; L-Tyrosine; Fumarate; Phenol; Acetoacetate; Succinate semialdehyde; 3,4-Dihydroxy-L-phenylalanine; Tyramine; Hydroquinone; Homogentisate; L-Noradrenaline; 2,5-Dihydroxybenzoate; 4-Hydroxyphenylacetate; L-Adrenaline; 4-Coumarate; Dopaquinone; 4-Maleylacetoacetate; 3,5-Diiodo-L-tyrosine; 4-Fumarylacetoacetate; 3,4-Dihydroxyphenylacetate; 3-(4-Hydroxyphenyl)pyruvate; Maleic acid; L-Dopachrome; Thyroxine; Rosmarinate; Maleylpyruvate; N-Methyltyramine; Triiodothyronine; 3-Fumarylpyruvate; 3-Iodo-L-tyrosine; 2-Oxohept-3-enedioate; 4-Chlorophenylacetate; Dopamine; 4-Hydroxyphenylacetaldehyde; (R)-3-(4-Hydroxyphenyl)lactate; 3,4-Dihydroxyphenylacetaldehyde; 3-(3,4-Dihydroxyphenyl)pyruvate; 5-Carboxy-2-oxohept-3-enedioate; 5,6-Dihydroxyindole-2-carboxylate; 5-Carboxymethyl-2-hydroxymuconate; 3-Amino-3-(4-hydroxyphenyl)propanoate; 2-Hydroxy-5-carboxymethylmuconate semialdehyde; 4-(L-Alanin-3-yl)-2-hydroxy-cis,cis-muconate 6-semialdehyde; 5-(L-Alanin-3-yl)-2-hydroxy-cis,cis-muconate 6-semialdehyde; 4-Hydroxyphenylacetyl-CoA; 2-Hydroxy-3-(4-hydroxyphenyl)propenoate; 3,4-Dihydroxyphenylethyleneglycol; 3,4-Dihydroxymandelaldehyde; 5,6-Dihydroxyindole; Indole-5,6-quinone; 3,4-Dihydroxymandelate; 3-Methoxy-4-hydroxyphenylacetaldehyde; Homovanillate; 3-Methoxy-4-hydroxyphenylglycolaldehyde; 3-Methoxy-4-hydroxymandelate; Gentisate aldehyde; 3-Methoxytyramine; L-Metanephrine; L-Normetanephrine; 3-Hydroxyphenylacetate; 3-Methoxy-4-hydroxyphenylethyleneglycol; 4-Hydroxyphenylacetylglutamic acid; p-Hydroxyphenylacetylglycine; 2-Hydroxyhepta-2,4-dienedioate; 2-Carboxy-2,3-dihydro-5,6-dihydroxyindole; 4-Hydroxyphenylethanol; Salidroside; Stizolobate; Stizolobinate; Hordenine; 2,4-Dihydroxyhept-2-enedioate; 3,4-Dihydroxyphenylpropanoate; Cysteinyldopa; Phaeomelanin; Eumelanin; 5,6-Indolequinone-2-carboxylic acid; (R)-3-(3,4-Dihydroxyphenyl)lactate

Modules complete in this genome:
  Tyrosine degradation, tyrosine => homogentisate (M00044)
  Homoprotocatechuate degradation, homoprotocatechuate => 2-oxohept-3-enedioate (M00533)

Related pathways:
  Citrate cycle (TCA cycle); Phenylalanine metabolism; Phenylalanine, tyrosine and tryptophan biosynthesis; Pyruvate metabolism; Dioxin degradation; Butanoate metabolism
